# Monobactam biosynthesis - Salmonella enterica subsp. enterica serovar Paratyphi A AKU12601
KEGG pathway sek00261
Organism: Salmonella enterica subsp. enterica serovar Paratyphi A AKU12601 (Prokaryotes > Bacteria > Enterobacteria > Salmonella)
Projected from a reference pathway through KEGG orthologs, so not all of it need apply to this organism.
Class: Metabolism > Biosynthesis of other secondary metabolites

Reactions
* L-Aspartate => 4-Phospho-L-aspartate. ATP + L-Aspartate <=> ADP + 4-Phospho-L-aspartate (R00480, EC 2.7.2.4). Catalysed by aspartate kinase: SSPA3746; bifunctional aspartokinase / homoserine dehydrogenase 1: SSPA0002; bifunctional aspartokinase / homoserine dehydrogenase 2: SSPA3671.
* Sulfate => Adenylyl sulfate. ATP + Sulfate <=> Diphosphate + Adenylyl sulfate (R00529, EC 2.7.7.4). Catalysed by sulfate adenylyltransferase subunit 1: SSPA2602; sulfate adenylyltransferase subunit 2: SSPA2603.
* Pyruvate + L-Aspartate 4-semialdehyde => (2S,4S)-4-Hydroxy-2,3,4,5-tetrahydrodipicolinate. L-Aspartate 4-semialdehyde + Pyruvate <=> (2S,4S)-4-Hydroxy-2,3,4,5-tetrahydrodipicolinate + H2O (R10147, EC 4.3.3.7). Catalysed by 4-hydroxy-tetrahydrodipicolinate synthase: SSPA0355.
* (2S,4S)-4-Hydroxy-2,3,4,5-tetrahydrodipicolinate => 2,3,4,5-Tetrahydrodipicolinate. 2,3,4,5-Tetrahydrodipicolinate + NAD+ + H2O <=> (2S,4S)-4-Hydroxy-2,3,4,5-tetrahydrodipicolinate + NADH + H+ (R04198, EC 1.17.1.8). Catalysed by 4-hydroxy-tetrahydrodipicolinate reductase: SSPA0062.
* (2S,4S)-4-Hydroxy-2,3,4,5-tetrahydrodipicolinate => 2,3,4,5-Tetrahydrodipicolinate. 2,3,4,5-Tetrahydrodipicolinate + NADP+ + H2O <=> (2S,4S)-4-Hydroxy-2,3,4,5-tetrahydrodipicolinate + NADPH + H+ (R04199, EC 1.17.1.8). Catalysed by 4-hydroxy-tetrahydrodipicolinate reductase: SSPA0062.

Other genes on the map
* SSPA3165: aspartate-semialdehyde dehydrogenase [K00133; EC 1.2.1.11]
